AGORA2 Bacillus cereus HuB5 5: Galactose metabolism
Organism: Bacillus cereus HuB5 5
7 reactions and 22 genes.

reaction | equation | compartment | EC | gene rule | PMID
DDPGALA: 2-dehydro-3-deoxy-6-phosphogalactonate aldolase | 2-Dehydro-3-deoxy-D-galactonate 6-phosphate <=> Glyceraldehyde 3-phosphate + Pyruvate | cytosol | 4.1.2.21 | WP_000358065.1 or IGO_RS26315 or WP_000532269.1 | -
GALT: Galactose-1-Phosphate Uridylyltransferase | D-galactopyranose 1-phosphate + H+ + UTP <=> Diphosphate + UDP-D-galactose(2-) | cytosol | 2.7.7.10, 2.7.7.64 | IGO_RS00690 | -
UDPG4E: UDPglucose 4-Epimerase | UDPglucose <=> UDP-D-galactose(2-) | cytosol | 5.1.3.2 | IGO_RS00990 or IGO_RS15440 or WP_000723133.1 or IGO_RS24795 or WP_001230838.1 or IGO_RS24830 or WP_000996154.1 or WP_000996521.1 or IGO_RS25725 or WP_000486174.1 | -
GALU: UTP-Glucose-1-Phosphate Uridylyltransferase | D-Glucose 1-phosphate + H+ + UTP <=> Diphosphate + UDPglucose | cytosol | 2.7.7.9 | IGO_RS23295 or IGO_RS24865 or WP_000756062.1 or WP_000757818.1 | -
KLGH: 3-Ketolactose galactohydrolase | 3-Ketolactose + H2O <=> 3-Keto-beta-D-galactose + beta D-glucose | cytosol | - | IGO_RS00985 or IGO_RS01010 or IGO_RS09625 | -
LACZ: b-galactosidase | H2O + Lactose => D-Galactose + D-glucose | cytosol | 3.2.1.23 | (IGO_RS09625 or IGO_RS01010 or IGO_RS00985) or (IGO_RS00985 or IGO_RS01010 or IGO_RS09625) | -
LHAH: 1,4-Lactone hydroxyacylhydrolase | 1,4-Lactone + H2O <=> 4-Hydroxyacid + H+ | cytosol | - | WP_001254060.1 | -